One subsystem of KBase model GCF_000012145.1, a genome-scale metabolic model of Rickettsia felis Marseille-URRWFXCal2: 10 reactions and 1 gene.
The model file names no subsystems; reactions are grouped by the subsystem or pathway that their identifiers have in BiGG, VMH, KEGG or MetaCyc, so a group may be only a fragment of its pathway.

1. LPS heptose kinase I (LPS core synthesis)
   ATP + heptosyl-heptosyl-kdo2-lipidA -> ADP + 4 H+ + phospho-heptosyl-heptosyl-kdo2-lipidA  (cytosol)

2. heptosyltransferase III (LPS core synthesis)
   ADP-L-glycero-D-manno-heptose + phospho-heptosyl-heptosyl-kdo2-lipidA -> ADP + heptosyl-phospho-heptosyl-heptosyl-kdo2-lipidA  (cytosol)

3. LPS heptose kinase II (LPS core synthesis)
   ATP + heptosyl-phospho-heptosyl-heptosyl-kdo2-lipidA -> ADP + H+ + phospho-heptosyl-phospho-heptosyl-heptosyl-kdo2-lipidA  (cytosol)

4. 3-deoxy-D-manno-octulosonic acid transferase III (LPS core biosynthesis)
   CMP-KDO + phospho-heptosyl-phospho-heptosyl-heptosyl-kdo2-lipidA -> CMP + H+ + kdo-phospho-heptosyl-phospho-heptosyl-heptosyl-kdo2-lipidA  (cytosol)

5. rhamnosyltransferase I (LPS core biosynthesis)
   4 H+ + dTDP-rhamnose + kdo-phospho-heptosyl-phospho-heptosyl-heptosyl-kdo2-lipidA -> dTDP + inner core oligosaccharide lipid A  (cytosol)

6. glucosyltransferase I (LPS core synthesis)
   UDP-glucose + inner core oligosaccharide lipid A -> UDP + 4 H+ + glucosyl-inner core oligosaccharide lipid A  (cytosol)

7. galactosyltransferase I (LPS core synthesis)
   UDP-glucose + glucosyl-inner core oligosaccharide lipid A -> UDP + galactosyl-glucosyl-inner core oligosaccharide lipid A  (cytosol)

8. glucosyltransferase II (LPS core synthesis)
   UDP-glucose + galactosyl-glucosyl-inner core oligosaccharide lipid A -> UDP + glucosyl-galactosyl-glucosyl-inner core oligosaccharide lipid A  (cytosol)

9. glucosyltransferase III (LPS core synthesis)
   UDP-glucose + glucosyl-galactosyl-glucosyl-inner core oligosaccharide lipid A <-> UDP + glucosyl-glucosyl-galactosyl-glucosyl-inner core oligosaccharide lipid A  (cytosol)
   Genes: RF_RS04465

10. heptosyltransferase IV (LPS core synthesis)
   ADP-L-glycero-D-manno-heptose + glucosyl-glucosyl-galactosyl-glucosyl-inner core oligosaccharide lipid A -> ADP + core oligosaccharide lipid A  (cytosol)

Subsystem: Lipopolysaccharide Biosynthesis / Recycling